Pathway: Biosynthesis of nucleotide sugars - Campylobacter insulaenigrae
KEGG pathway cis01250
Organism: Campylobacter insulaenigrae (Prokaryotes > Bacteria > Campylobacterota > Campylobacter)
Genes are placed on KEGG's reference pathway by orthology. The organism may not use every step.
Class: Pathway map

## UDP-MurNAc biosynthesis, Fru-6P => UDP-MurNAc (module M00995, complete in this genome)
(1) D-Fructose 6-phosphate => D-Glucosamine 6-phosphate. L-Glutamine + D-Fructose 6-phosphate <=> L-Glutamate + D-Glucosamine 6-phosphate (R00768, EC 2.6.1.16). Catalysed by glutamine---fructose-6-phosphate transaminase (isomerizing): glmS (CINS_0404).
(2) D-Glucosamine 6-phosphate => alpha-D-Glucosamine 1-phosphate. alpha-D-Glucosamine 1-phosphate <=> D-Glucosamine 6-phosphate (R02060, EC 5.4.2.10). Catalysed by phosphoglucosamine mutase: glmM (CINS_1500).
(3) alpha-D-Glucosamine 1-phosphate => N-Acetyl-alpha-D-glucosamine 1-phosphate. Acetyl-CoA + alpha-D-Glucosamine 1-phosphate <=> CoA + N-Acetyl-alpha-D-glucosamine 1-phosphate (R05332, EC 2.3.1.157). Catalysed by bifunctional UDP-N-acetylglucosamine pyrophosphorylase / glucosamine-1-phosphate N-acetyltransferase: glmU (CINS_0948).
(4) N-Acetyl-alpha-D-glucosamine 1-phosphate => UDP-N-acetyl-alpha-D-glucosamine. UTP + N-Acetyl-alpha-D-glucosamine 1-phosphate <=> Diphosphate + UDP-N-acetyl-alpha-D-glucosamine (R00416, EC 2.7.7.23). Catalysed by bifunctional UDP-N-acetylglucosamine pyrophosphorylase / glucosamine-1-phosphate N-acetyltransferase: glmU.
(5) UDP-N-acetyl-alpha-D-glucosamine => UDP-N-acetyl-3-(1-carboxyvinyl)-D-glucosamine. Phosphoenolpyruvate + UDP-N-acetyl-alpha-D-glucosamine <=> UDP-N-acetyl-3-(1-carboxyvinyl)-D-glucosamine + Orthophosphate (R00660, EC 2.5.1.7). Catalysed by UDP-N-acetylglucosamine 1-carboxyvinyltransferase: murA (CINS_0714).
(6) UDP-N-acetyl-3-(1-carboxyvinyl)-D-glucosamine => UDP-N-acetylmuramate. UDP-N-acetylmuramate + NAD+ <=> UDP-N-acetyl-3-(1-carboxyvinyl)-D-glucosamine + NADH + H+ (R03191, EC 1.3.1.98). Catalysed by UDP-N-acetylmuramate dehydrogenase: murB (CINS_0144). Alternatively: UDP-N-acetylmuramate + NADP+ <=> UDP-N-acetyl-3-(1-carboxyvinyl)-D-glucosamine + NADPH + H+ (R03192, EC 1.3.1.98). Catalysed by UDP-N-acetylmuramate dehydrogenase: murB.

## CMP-Pse5Ac7Ac biosynthesis, UDP-GlcNAc => CMP-Pse5Ac7Ac (module M01007, complete in this genome)
(1) UDP-N-acetyl-alpha-D-glucosamine => UDP-2-acetamido-2,6-dideoxy-beta-L-arabino-hexos-4-ulose. UDP-N-acetyl-alpha-D-glucosamine <=> UDP-2-acetamido-2,6-dideoxy-beta-L-arabino-hexos-4-ulose + H2O (R09697, EC 4.2.1.115). Catalysed by UDP-N-acetylglucosamine 4,6-dehydratase: pseB (CINS_1261).
(2) UDP-2-acetamido-2,6-dideoxy-beta-L-arabino-hexos-4-ulose => UDP-4-amino-4,6-dideoxy-N-acetyl-beta-L-altrosamine. UDP-4-amino-4,6-dideoxy-N-acetyl-beta-L-altrosamine + 2-Oxoglutarate <=> UDP-2-acetamido-2,6-dideoxy-beta-L-arabino-hexos-4-ulose + L-Glutamate (R09825, EC 2.6.1.92). Catalysed by UDP-4-amino-4,6-dideoxy-L-N-acetyl-beta-L-altrosamine transaminase: pseC (CINS_1262).
(3) UDP-4-amino-4,6-dideoxy-N-acetyl-beta-L-altrosamine => UDP-2,4-bis(acetamido)-2,4,6-trideoxy-beta-L-altropyranose. UDP-4-amino-4,6-dideoxy-N-acetyl-beta-L-altrosamine + Acetyl-CoA <=> UDP-2,4-bis(acetamido)-2,4,6-trideoxy-beta-L-altropyranose + CoA (R09842, EC 2.3.1.202). Catalysed by UDP-4-amino-4,6-dideoxy-N-acetyl-beta-L-altrosamine N-acetyltransferase: pseH (CINS_1277).
(4) UDP-2,4-bis(acetamido)-2,4,6-trideoxy-beta-L-altropyranose => 2,4-Bis(acetamido)-2,4,6-trideoxy-beta-L-altropyranose. UDP-2,4-bis(acetamido)-2,4,6-trideoxy-beta-L-altropyranose + H2O <=> 2,4-Bis(acetamido)-2,4,6-trideoxy-beta-L-altropyranose + UDP (R09834, EC 3.6.1.57). Catalysed by UDP-2,4-diacetamido-2,4,6-trideoxy-beta-L-altropyranose hydrolase: pseG (CINS_1276).
(5) 2,4-Bis(acetamido)-2,4,6-trideoxy-beta-L-altropyranose => Pseudaminic acid. 2,4-Bis(acetamido)-2,4,6-trideoxy-beta-L-altropyranose + Phosphoenolpyruvate + H2O <=> Pseudaminic acid + Orthophosphate (R09841, EC 2.5.1.97). Catalysed by pseudaminic acid synthase: pseI (CINS_0157).
(6) Pseudaminic acid => CMP-pseudaminic acid. Pseudaminic acid + CTP <=> CMP-pseudaminic acid + Diphosphate (R09843, EC 2.7.7.81). Catalysed by pseudaminic acid cytidylyltransferase: pseF (CINS_1272).

## ADP-LDmanHep biosynthesis, sedoheptulose-7P => ADP-LDmanHep (module M00064, complete in this genome)
(1) Sedoheptulose 7-phosphate <=> D-glycero-beta-D-manno-Heptose 7-phosphate (R05645, EC 5.3.1.28). Catalysed by D-sedoheptulose 7-phosphate isomerase: CINS_0293.
(2) D-glycero-beta-D-manno-Heptose 7-phosphate => D-glycero-beta-D-manno-Heptose 1,7-bisphosphate. ATP + D-glycero-beta-D-manno-Heptose 7-phosphate <=> ADP + D-glycero-beta-D-manno-Heptose 1,7-bisphosphate (R05646, EC 2.7.1.167). Catalysed by D-beta-D-heptose 7-phosphate kinase / D-beta-D-heptose 1-phosphate adenosyltransferase: waaE (CINS_0544).
(3) D-glycero-beta-D-manno-Heptose 1,7-bisphosphate => D-glycero-beta-D-manno-Heptose 1-phosphate. D-glycero-beta-D-manno-Heptose 1,7-bisphosphate + H2O <=> D-glycero-beta-D-manno-Heptose 1-phosphate + Orthophosphate (R05647, EC 3.1.3.82). Catalysed by D-glycero-D-manno-heptose 1,7-bisphosphate phosphatase: gmhB (CINS_0542).
(4) D-glycero-beta-D-manno-Heptose 1-phosphate => ADP-D-glycero-beta-D-manno-heptose. ATP + D-glycero-beta-D-manno-Heptose 1-phosphate <=> Diphosphate + ADP-D-glycero-beta-D-manno-heptose (R05644, EC 2.7.7.70). Catalysed by D-beta-D-heptose 7-phosphate kinase / D-beta-D-heptose 1-phosphate adenosyltransferase: waaE.
(5) ADP-D-glycero-beta-D-manno-heptose <=> ADP-L-glycero-beta-D-manno-heptose (R05176, EC 5.1.3.20). Catalysed by ADP-L-glycero-D-manno-heptose 6-epimerase: waaD (CINS_0543).

## CMP-KDO biosynthesis, ribulose-5P => CMP-KDO (module M00063, complete in this genome)
(1) D-Ribulose 5-phosphate => D-Arabinose 5-phosphate. D-Arabinose 5-phosphate <=> D-Ribulose 5-phosphate (R01530, EC 5.3.1.13). Catalysed by arabinose-5-phosphate isomerase: kpsF (CINS_0284).
(2) D-Arabinose 5-phosphate => 3-Deoxy-D-manno-octulosonate 8-phosphate. 3-Deoxy-D-manno-octulosonate 8-phosphate + Orthophosphate <=> Phosphoenolpyruvate + D-Arabinose 5-phosphate + H2O (R03254, EC 2.5.1.55). Catalysed by 2-dehydro-3-deoxyphosphooctonate aldolase (KDO 8-P synthase): kdsA (CINS_0460).
(3) 3-Deoxy-D-manno-octulosonate 8-phosphate => 3-Deoxy-D-manno-octulosonate. 3-Deoxy-D-manno-octulosonate 8-phosphate + H2O <=> 3-Deoxy-D-manno-octulosonate + Orthophosphate (R03350, EC 3.1.3.45). Catalysed by 3-deoxy-D-manno-octulosonate 8-phosphate phosphatase (KDO 8-P phosphatase): kdsC (CINS_0631).
(4) 3-Deoxy-D-manno-octulosonate => CMP-3-deoxy-D-manno-octulosonate. CTP + 3-Deoxy-D-manno-octulosonate <=> Diphosphate + CMP-3-deoxy-D-manno-octulosonate (R03351, EC 2.7.7.38). Catalysed by 3-deoxy-manno-octulosonate cytidylyltransferase (CMP-KDO synthetase): kdsB (CINS_0870).

## GDP-DDmanHep biosynthesis, sedoheptulose-7P => GDP-DDmanHep (module M01028, complete in this genome)
(1) Sedoheptulose 7-phosphate <=> D-glycero-alpha-D-manno-Heptose 7-phosphate (R09769, EC 5.3.1.28). Catalysed by D-sedoheptulose 7-phosphate isomerase: CINS_0293.
(2) D-glycero-alpha-D-manno-Heptose 7-phosphate => D-glycero-alpha-D-manno-Heptose 1,7-bisphosphate. D-glycero-alpha-D-manno-Heptose 7-phosphate + ATP <=> D-glycero-alpha-D-manno-Heptose 1,7-bisphosphate + ADP (R09770, EC 2.7.1.168). Catalysed by D-glycero-alpha-D-manno-heptose-7-phosphate kinase: CINS_0292.
(3) D-glycero-alpha-D-manno-Heptose 1,7-bisphosphate => D-glycero-alpha-D-manno-Heptose 1-phosphate. D-glycero-alpha-D-manno-Heptose 1,7-bisphosphate + H2O <=> D-glycero-alpha-D-manno-Heptose 1-phosphate + Orthophosphate (R09771, EC 3.1.3.83). Catalysed by D-glycero-D-manno-heptose 1,7-bisphosphate phosphatase: gmhB.
(4) D-glycero-alpha-D-manno-Heptose 1-phosphate => GDP-D-glycero-alpha-D-manno-heptose. D-glycero-alpha-D-manno-Heptose 1-phosphate + GTP <=> GDP-D-glycero-alpha-D-manno-heptose + Diphosphate (R09772, EC 2.7.7.71). Catalysed by D-glycero-alpha-D-manno-heptose 1-phosphate guanylyltransferase: CINS_0294.

## UDP-BacNAc4NAc biosynthesis, UDP-GlcNAc => UDP-BacNAc4NAc (module M01010, complete in this genome)
(1) UDP-N-acetyl-alpha-D-glucosamine => UDP-2-acetamido-4-dehydro-2,6-dideoxyglucose. UDP-N-acetyl-alpha-D-glucosamine <=> UDP-2-acetamido-4-dehydro-2,6-dideoxyglucose + H2O (R10266, EC 4.2.1.135). Catalysed by UDP-N-acetylglucosamine 4,6-dehydratase: pglF (CINS_1223).
(2) UDP-2-acetamido-4-dehydro-2,6-dideoxyglucose => UDP-2-acetamido-4-amino-2,4,6-trideoxy-alpha-D-glucose. UDP-2-acetamido-4-amino-2,4,6-trideoxy-alpha-D-glucose + 2-Oxoglutarate <=> UDP-2-acetamido-4-dehydro-2,6-dideoxyglucose + L-Glutamate (R04529, EC 2.6.1.34). Catalysed by UDP-N-acetylbacillosamine transaminase: pglE (CINS_1222).
(3) UDP-2-acetamido-4-amino-2,4,6-trideoxy-alpha-D-glucose => UDP-N,N'-diacetylbacillosamine. UDP-2-acetamido-4-amino-2,4,6-trideoxy-alpha-D-glucose + Acetyl-CoA <=> UDP-N,N'-diacetylbacillosamine + CoA (R10099, EC 2.3.1.203). Catalysed by UDP-N-acetylbacillosamine N-acetyltransferase: pglD (CINS_1221).

## CMP-Leg5Ac7Ac biosynthesis, UDP-BacNAc4NAc => CMP-Leg5Ac7Ac (module M01011, complete in this genome)
(1) UDP-N,N'-diacetylbacillosamine => 2,4-Diacetamido-2,4,6-trideoxy-D-mannopyranose. UDP-N,N'-diacetylbacillosamine + H2O <=> UDP + 2,4-Diacetamido-2,4,6-trideoxy-D-mannopyranose (R10187, EC 3.2.1.184). Catalysed by GDP/UDP-N,N'-diacetylbacillosamine 2-epimerase (hydrolysing): legG (CINS_1193).
(2) 2,4-Diacetamido-2,4,6-trideoxy-D-mannopyranose => N,N'-Diacetyllegionaminate. 2,4-Diacetamido-2,4,6-trideoxy-D-mannopyranose + Phosphoenolpyruvate + H2O <=> N,N'-Diacetyllegionaminate + Orthophosphate (R10304, EC 2.5.1.101). Catalysed by N,N'-diacetyllegionaminate synthase: legI (CINS_1194).
(3) N,N'-Diacetyllegionaminate => CMP-N,N'-diacetyllegionaminate. CTP + N,N'-Diacetyllegionaminate <=> CMP-N,N'-diacetyllegionaminate + Diphosphate (R10182, EC 2.7.7.82). Catalysed by CMP-N,N'-diacetyllegionaminic acid synthase: legF (CINS_1190).

## UDP-Glc biosynthesis, Glc => UDP-Glc (module M00549, partly present)
(1) alpha-D-Glucose => alpha-D-Glucose 6-phosphate. Reaction R01786 or R02189. No gene is listed for this step.
(2) alpha-D-Glucose 6-phosphate => D-Glucose 1-phosphate. D-Glucose 1-phosphate <=> alpha-D-Glucose 6-phosphate (R00959, EC 5.4.2.2). Catalysed by phosphomannomutase / phosphoglucomutase: CINS_0255.
(3) D-Glucose 1-phosphate => UDP-glucose. UTP + D-Glucose 1-phosphate <=> Diphosphate + UDP-glucose (R00289, EC 2.7.7.9). Catalysed by UTP--glucose-1-phosphate uridylyltransferase: galU (CINS_0246).

## CMP-Neu5Ac biosynthesis, bacteria, UDP-GlcNAc => CMP-Neu5Ac (module M00922, partly present)
(1) UDP-N-acetyl-alpha-D-glucosamine => N-Acetyl-D-mannosamine. UDP-N-acetyl-alpha-D-glucosamine + H2O <=> N-Acetyl-D-mannosamine + UDP (R00414, EC 3.2.1.183). Catalysed by UDP-N-acetylglucosamine 2-epimerase (hydrolysing): neuC (CINS_1204).
(2) N-Acetyl-D-mannosamine => N-Acetylneuraminate. N-Acetylneuraminate + Orthophosphate <=> N-Acetyl-D-mannosamine + Phosphoenolpyruvate + H2O (R01804, EC 2.5.1.56). Catalysed by N-acetylneuraminate synthase: neuB (CINS_1205).
(3) N-Acetylneuraminate <=> CMP-N-acetylneuraminate. Reaction R01117. No gene is listed for this step.

## Further reactions
N-Acetyl-D-mannosamine 6-phosphate => N-Acetylneuraminate 9-phosphate. N-Acetylneuraminate 9-phosphate + Orthophosphate <=> N-Acetyl-D-mannosamine 6-phosphate + Phosphoenolpyruvate + H2O (R04435, EC 2.5.1.56). Catalysed by N-acetylneuraminate synthase: neuB.
UDP-2-acetamido-2-deoxy-alpha-D-ribo-hex-3-uluronate => UDP-2-acetamido-3-amino-2,3-dideoxy-alpha-D-glucuronate. UDP-2-acetamido-2-deoxy-alpha-D-ribo-hex-3-uluronate + L-Glutamate <=> UDP-2-acetamido-3-amino-2,3-dideoxy-alpha-D-glucuronate + 2-Oxoglutarate (R10141, EC 2.6.1.98). Catalysed by UDP-2-acetamido-2-deoxy-ribo-hexuluronate aminotransferase: CINS_1035.
D-Mannose 6-phosphate <=> D-Mannose 1-phosphate (R01818, EC 5.4.2.8). Catalysed by phosphomannomutase / phosphoglucomutase: CINS_0255.
dTDP-4-oxo-6-deoxy-D-glucose <=> dTDP-4-dehydro-beta-L-rhamnose (R06514, EC 5.1.3.13). Catalysed by dTDP-4-dehydrorhamnose 3,5-epimerase: CINS_0288.
GDP-4-dehydro-6-deoxy-D-mannose => GDP-L-fucose. GDP-L-fucose + NADP+ <=> GDP-4-dehydro-6-deoxy-D-mannose + NADPH + H+ (R05692, EC 1.1.1.271). Catalysed by GDP-L-fucose synthase: CINS_0289.
UDP-glucose <=> UDP-alpha-D-galactose (R00291, EC 5.1.3.2). Catalysed by UDP-glucose 4-epimerase: gne (CINS_1214).
alpha-D-Glucose 6-phosphate <=> D-Fructose 6-phosphate (R13199, EC 5.3.1.9). Catalysed by glucose-6-phosphate isomerase: pgi (CINS_0245).

## Modules complete in this genome
CMP-KDO biosynthesis, ribulose-5P => CMP-KDO (M00063)
ADP-LDmanHep biosynthesis, sedoheptulose-7P => ADP-LDmanHep (M00064)
UDP-GlcNAc biosynthesis, prokaryotes, Fru-6P => UDP-GlcNAc (M00909)
UDP-MurNAc biosynthesis, Fru-6P => UDP-MurNAc (M00995)
GDP-DDmanHep biosynthesis, sedoheptulose-7P => GDP-DDmanHep (M01028)
CMP-Pse5Ac7Ac biosynthesis, UDP-GlcNAc => CMP-Pse5Ac7Ac (M01007)
UDP-BacNAc4NAc biosynthesis, UDP-GlcNAc => UDP-BacNAc4NAc (M01010)
CMP-Leg5Ac7Ac biosynthesis, UDP-BacNAc4NAc => CMP-Leg5Ac7Ac (M01011)
